One subsystem of biomass (sysbiolux/ISB705MetabolicNetworkModeling), a genome-scale metabolic model of Homo sapiens: 7 reactions and 2 genes.

reaction | equation | compartment | EC | gene rule | PMID
Arachidonate 5-Lipoxygenase | Oxygen + 15S-Hydroperoxyeicosatetraenoate -> Hydrogen peroxide + "5(S),6(S)-Epoxy-15(S)-Hydroxy-7E,9E,11Z,13E-Eicosatetraenoic Acid Anion" | cytosol | - | - | -
Microsomal Epoxide Hydrolase | H2O + "5(S),6(S)-Epoxy-15(S)-Hydroxy-7E,9E,11Z,13E-Eicosatetraenoic Acid Anion" <-> Lipoxin B4 | cytosol | - | EPHX2 | -
Microsomal Epoxide Hydrolase | H2O + "5(S),6(S)-Epoxy-15(S)-Hydroxy-7E,9E,11Z,13E-Eicosatetraenoic Acid Anion" <-> Lipoxin A4 | cytosol | - | EPHX2 | -
Arachidonate 12-Lipoxygenase | 15S-Hydroperoxyeicosatetraenoate <-> "14,15-Dihete" | cytosol | - | ALOX12 | -
Arachidonate 5-Lipoxygenase | Oxygen + 2 "14,15-Dihete" -> 2 Lipoxin B4 | cytosol | - | - | -
RE2563 | H2O + 2-Arachidonylglycerol <-> Hydrogen Ion + Arachidonic acid + Glycerol | cytosol | - | - | -
Unspecific Monooxygenase | Oxygen + Arachidonic acid + FADH -> H2O + FAD + "14,15-Epoxy-5,8,11-eicosatrienoic acid" | cytosol | - | - | -

Genes: ALOX12, EPHX2

Subsystem: Arachidonic acid metabolism